# Pentose and glucuronate interconversions - Escherichia coli O45:K1:H7 S88 (ExPEC)
KEGG pathway ecz00040
Organism: Escherichia coli O45:K1:H7 S88 (ExPEC) (Prokaryotes > Bacteria > Enterobacteria > Escherichia)
Derived from the reference map by orthology, which does not show that the pathway is active here.
Class: Metabolism > Carbohydrate metabolism

Glucuronate degradation, glucuronate => pyruvate + glyceraldehyde-3P (module M00061, complete in this genome)
(1) D-Glucuronate <=> D-Fructuronate (R01482, EC 5.3.1.12). Catalysed by glucuronate isomerase: uxaC (ECS88_3488).
(2) D-Fructuronate <=> D-Mannonate. D-Mannonate + NAD+ <=> D-Fructuronate + NADH + H+ (R02454, EC 1.1.1.57). Catalysed by fructuronate reductase: uxuB (ECS88_4941), ydfI (ECS88_1622).
(3) D-Mannonate <=> 2-Dehydro-3-deoxy-D-gluconate. D-Mannonate <=> 2-Dehydro-3-deoxy-D-gluconate + H2O (R05606, EC 4.2.1.8). Catalysed by mannonate dehydratase: uxuA (ECS88_4940); mannonate dehydratase: rspA (ECS88_1626), rspA (ECS88_4416).
(4) 2-Dehydro-3-deoxy-D-gluconate <=> 2-Dehydro-3-deoxy-6-phospho-D-gluconate. ATP + 2-Dehydro-3-deoxy-D-gluconate <=> ADP + 2-Dehydro-3-deoxy-6-phospho-D-gluconate (R01541, EC 2.7.1.45). Catalysed by 2-dehydro-3-deoxygluconokinase: kdgK (ECS88_3940).
(5) 2-Dehydro-3-deoxy-6-phospho-D-gluconate <=> Pyruvate + D-Glyceraldehyde 3-phosphate. 2-Dehydro-3-deoxy-6-phospho-D-gluconate <=> D-Glyceraldehyde 3-phosphate + Pyruvate (R05605, EC 4.1.2.14). Catalysed by 2-dehydro-3-deoxyphosphogluconate aldolase / (4S)-4-hydroxy-2-oxoglutarate aldolase: eda (ECS88_1906).

Galacturonate degradation, bacteria, galacturonate => pyruvate + glyceraldehyde-3P (module M00631, complete in this genome)
(1) D-Galacturonate <=> D-Tagaturonate (R01983, EC 5.3.1.12). Catalysed by glucuronate isomerase: uxaC.
(2) D-Tagaturonate => D-Altronate. D-Altronate + NAD+ <=> D-Tagaturonate + NADH + H+ (R02555, EC 1.1.1.58). Catalysed by tagaturonate reductase: uxaB (ECS88_1598).
(3) D-Altronate => 2-Dehydro-3-deoxy-D-gluconate. D-Altronate <=> 2-Dehydro-3-deoxy-D-gluconate + H2O (R01540, EC 4.2.1.7). Catalysed by altronate hydrolase: uxaA (ECS88_3487).
(4) 2-Dehydro-3-deoxy-D-gluconate <=> 2-Dehydro-3-deoxy-6-phospho-D-gluconate. Reaction R01541 (kdgK), as in step 4 of module M00061.
(5) 2-Dehydro-3-deoxy-6-phospho-D-gluconate <=> Pyruvate + D-Glyceraldehyde 3-phosphate. Reaction R05605 (eda), as in step 5 of module M00061.

Further reactions
* UDP-glucose <=> UDP-glucuronate. UDP-glucose + H2O + 2 NAD+ <=> UDP-glucuronate + 2 NADH + 2 H+ (R00286, EC 1.1.1.22). Catalysed by UDPglucose 6-dehydrogenase: ugd (ECS88_2127).
* beta-D-Glucuronoside => D-Glucuronate. H2O + beta-D-Glucuronoside <=> D-Glucuronate + Alcohol (R01478, EC 3.2.1.31). Catalysed by beta-glucuronidase: uidA (ECS88_1663).
* Xylitol <=> D-Xylulose. Xylitol + NAD+ <=> D-Xylulose + NADH + H+ (R01896, EC 1.1.1.14). Catalysed by L-iditol 2-dehydrogenase: ydjJ (ECS88_1826).
* D-Xylulose <=> D-Xylulose 5-phosphate. ATP + D-Xylulose <=> ADP + D-Xylulose 5-phosphate (R01639, EC 2.7.1.17). Catalysed by xylulokinase: xylB (ECS88_3982).
* Pectin => Pectate. Pectin + n H2O <=> n Methanol + Pectate (R02362, EC 3.1.1.11). Catalysed by pectinesterase: ybhC (ECS88_0789).
* D-Glucose 1-phosphate => UDP-glucose. UTP + D-Glucose 1-phosphate <=> Diphosphate + UDP-glucose (R00289, EC 2.7.7.9). Catalysed by UTP--glucose-1-phosphate uridylyltransferase: galU (ECS88_1304), galF (ECS88_2139).
* L-Gulonate <=> D-Fructuronate. L-Gulonate + NAD+ <=> D-Fructuronate + NADH + H+ (R10848, EC 1.1.1.380). Catalysed by L-gulonate 5-dehydrogenase: rspB (ECS88_1625).
* 3-Dehydro-L-gulonate <=> (4R,5S)-4,5,6-Trihydroxy-2,3-dioxohexanoate. 3-Dehydro-L-gulonate + NAD+ <=> (4R,5S)-4,5,6-Trihydroxy-2,3-dioxohexanoate + NADH + H+ (R02637, EC 1.1.1.130). Catalysed by 3-dehydro-L-gulonate 2-dehydrogenase: yiaK (ECS88_3994).
* 3-Dehydro-L-gulonate <=> (4R,5S)-4,5,6-Trihydroxy-2,3-dioxohexanoate. 3-Dehydro-L-gulonate + NADP+ <=> (4R,5S)-4,5,6-Trihydroxy-2,3-dioxohexanoate + NADPH + H+ (R02639, EC 1.1.1.130). Catalysed by 3-dehydro-L-gulonate 2-dehydrogenase: yiaK.
* 3-Dehydro-L-gulonate => 3-Dehydro-L-gulonate 6-phosphate. 3-Dehydro-L-gulonate + ATP <=> 3-Dehydro-L-gulonate 6-phosphate + ADP (R07127, EC 2.7.1.53). Catalysed by L-xylulokinase: lyxK (ECS88_4000).
* 3-Dehydro-L-gulonate 6-phosphate => L-Xylulose 5-phosphate. 3-Dehydro-L-gulonate 6-phosphate + H+ <=> L-Xylulose 5-phosphate + CO2 (R07125, EC 4.1.1.85). Catalysed by 3-dehydro-L-gulonate-6-phosphate decarboxylase: ulaD (ECS88_4782), sgbH (ECS88_4001).
* L-Xylulose <=> L-Xylulose 5-phosphate. ATP + L-Xylulose <=> ADP + L-Xylulose 5-phosphate (R01901, EC 2.7.1.53). Catalysed by L-xylulokinase: lyxK.
* L-Xylulose <=> L-Xylulose 1-phosphate. ATP + L-Xylulose <=> ADP + L-Xylulose 1-phosphate (R01902, EC 2.7.1.5). Catalysed by rhamnulokinase: rhaB (ECS88_4351).
* L-Xylulose 1-phosphate <=> Glycerone phosphate + Glycolaldehyde (R01785, EC 4.1.2.19). Catalysed by rhamnulose-1-phosphate aldolase: rhaD (ECS88_4349).
* D-Xylonate <=> 2-Dehydro-3-deoxy-D-xylonate. D-Xylonate <=> 2-Dehydro-3-deoxy-D-xylonate + H2O (R02429, EC 4.2.1.82). Catalysed by xylonate dehydratase: yjhG (ECS88_4908).
* 2-Dehydro-3-deoxy-D-xylonate <=> Pyruvate. 2-Dehydro-3-deoxy-D-xylonate <=> Pyruvate + Glycolaldehyde (R01782, EC 4.1.2.28). Catalysed by 2-dehydro-3-deoxy-D-pentonate aldolase: yjhH (ECS88_4909).
* D-Xylose <=> D-Xylulose (R01432, EC 5.3.1.5). Catalysed by xylose isomerase: xylA (ECS88_3983).
* D-Xylulose <=> D-Lyxose (R01898, EC 5.3.1.15). Catalysed by D-lyxose ketol-isomerase: ECS88_4072.
* 5-Dehydro-4-deoxy-D-glucuronate <=> (4S)-4,6-Dihydroxy-2,5-dioxohexanoate (R04383, EC 5.3.1.17). Catalysed by 4-deoxy-L-threo-5-hexosulose-uronate ketol-isomerase: kduI (ECS88_3140).
* 2-Dehydro-3-deoxy-D-gluconate <=> (4S)-4,6-Dihydroxy-2,5-dioxohexanoate. 2-Dehydro-3-deoxy-D-gluconate + NAD+ <=> (4S)-4,6-Dihydroxy-2,5-dioxohexanoate + NADH + H+ (R01542, EC 1.1.1.127). Catalysed by 2-dehydro-3-deoxy-D-gluconate 5-dehydrogenase: kduD (ECS88_3139).
* D-Ribulose 5-phosphate <=> D-Xylulose 5-phosphate (R01529, EC 5.1.3.1). Catalysed by ribulose-phosphate 3-epimerase: rpe (ECS88_3771).
* D-Arabinose <=> D-Ribulose (R01577, EC 5.3.1.3). Catalysed by L-fucose/D-arabinose isomerase: fucI (ECS88_3071).
* D-Ribulose <=> D-Ribulose 5-phosphate. ATP + D-Ribulose <=> ADP + D-Ribulose 5-phosphate (R01526, EC 2.7.1.16). Catalysed by L-ribulokinase: araB (ECS88_0066).
* D-Ribulose => D-Ribulose 1-phosphate. ATP + D-Ribulose <=> ADP + D-Ribulose 1-phosphate (R12695, EC 2.7.1.51). Catalysed by L-fuculokinase: fucK (ECS88_3072).
* D-Ribulose 1-phosphate <=> Glycerone phosphate + Glycolaldehyde (R12696, EC 4.1.2.17). Catalysed by L-fuculose-phosphate aldolase: fucA (ECS88_3069), mtnB (ECS88_4903).
* L-Arabinose <=> L-Ribulose (R01761, EC 5.3.1.4). Catalysed by L-arabinose isomerase: araA (ECS88_0065).
* L-Ribulose <=> L-Ribulose 5-phosphate. ATP + L-Ribulose <=> ADP + L-Ribulose 5-phosphate (R02439, EC 2.7.1.16). Catalysed by L-ribulokinase: araB.
* L-Ribulose 5-phosphate <=> L-Xylulose 5-phosphate (R03244, EC 5.1.3.22). Catalysed by L-ribulose-5-phosphate 3-epimerase: ulaE (ECS88_4783), sgbU (ECS88_4002).
* L-Ribulose 5-phosphate <=> D-Xylulose 5-phosphate (R05850, EC 5.1.3.4). Catalysed by L-ribulose-5-phosphate 4-epimerase: ulaF (ECS88_4784), araD (ECS88_0064), sgbE (ECS88_4003).

Compounds on the reference map, across all species
Pyruvate; 2-Oxoglutarate; UDP-glucose; D-Glucose 1-phosphate; Glycerone phosphate; Glycerol; UDP-glucuronate; D-Xylose; D-Glucuronate; D-Ribulose 5-phosphate; 2-Dehydro-3-deoxy-D-gluconate; D-Arabinose; D-Xylulose 5-phosphate; L-Arabinose; Glycolaldehyde; D-Ribulose; D-Xylulose; L-Xylulose; D-Galacturonate; Xylitol; 2,5-Dioxopentanoate; Pectate; Ribitol; D-Lyxose; D-Xylonate; L-Ribulose; D-Mannonate; L-Arabitol; D-Tagaturonate; 3-Dehydro-L-gulonate; Pectin; CDP-ribitol; L-Gulonate; D-Altronate; D-Fructuronate; D-Ribitol 5-phosphate; L-Ribulose 5-phosphate; L-Lyxose; D-Arabitol; D-Xylonolactone; Digalacturonate; L-Glyceraldehyde; D-Xylono-1,4-lactone; beta-D-Glucuronoside; L-Xylulose 5-phosphate; 2-Dehydro-3-deoxy-D-xylonate; 5-Dehydro-4-deoxy-D-glucuronate; (4S)-4,6-Dihydroxy-2,5-dioxohexanoate; (4R,5S)-4,5,6-Trihydroxy-2,3-dioxohexanoate; D-Glucuronate 1-phosphate; L-Xylonate; L-Lyxonate; 4-(4-Deoxy-alpha-D-gluc-4-enuronosyl)-D-galacturonate; L-Xylulose 1-phosphate; 3-Dehydro-L-gulonate 6-phosphate; L-Galactonate; 2-Dehydro-3-deoxy-L-galactonate; D-Ribulose 1-phosphate; 4-Deoxy-L-threo-hex-4-enopyranuronate

Modules complete in this genome
* Glucuronate degradation, glucuronate => pyruvate + glyceraldehyde-3P (M00061)
* Galacturonate degradation, bacteria, galacturonate => pyruvate + glyceraldehyde-3P (M00631)

Related pathways
* Glycolysis / Gluconeogenesis; Citrate cycle (TCA cycle); Pentose phosphate pathway; Galactose metabolism; Ascorbate and aldarate metabolism; Starch and sucrose metabolism; Amino sugar and nucleotide sugar metabolism; Glycerolipid metabolism; Inositol phosphate metabolism; Riboflavin metabolism
